Path2Models BMID000000141331: Retinol metabolism
Organism: Bifidobacterium animalis subsp. lactis (strain AD011)
2 reactions and 1 gene.
The model assigns no subsystems; reactions are grouped by the KEGG pathway of their KEGG reaction, so a group may be only a fragment of its pathway. Arrows are two-way because the pipeline did not curate directions.

1. retinol:NAD+ oxidoreductase, EC 1.1.1.1, 1.1.1.105
   H(+) + NADH(2-) + retinal <-> all-trans-retinol + NAD(+)  (intracellular)
   Genes: BLA_0116

2. retinol: NADP+ oxidoreductase, EC 1.1.1.-, 1.1.1.105, 1.1.1.300
   H(+) + retinal + NADPH <-> all-trans-retinol + NADP(+)  (intracellular)
   Genes: BLA_0116